De Novo Triacylglycerol Biosynthesis TG(21:0/i-19:0/18:0) (SMP0035873, PW036775)

Organism: Homo sapiens
Category: Metabolic

Steps
1. NADH + Dihydroxyacetone phosphate + Hydrogen Ion => NAD + Glycerol 3-phosphate; catalyst: Glycerol-3-phosphate dehydrogenase [NAD(+)], cytoplasmic (GPD1)
2. Heneicosanoyl-CoA + Glycerol 3-phosphate => Coenzyme A + LPA(21:0/0:0); catalyst: Glycerol-3-phosphate acyltransferase 1, mitochondrial (GPAM)
3. LPA(21:0/0:0) + Isononadecanoyl-CoA => Coenzyme A + PA(21:0/i-19:0); catalyst: 1-acyl-sn-glycerol-3-phosphate acyltransferase alpha (AGPAT1)
4. Water + PA(21:0/i-19:0) => DG(21:0/i-19:0/0:0) + Phosphate; catalyst: Phosphatidate phosphatase LPIN1 (LPIN1)
5. DG(21:0/i-19:0/0:0) + Stearoyl-CoA => TG(21:0/i-19:0/18:0) + Coenzyme A; catalyst: Diacylglycerol O-acyltransferase 1 (DGAT1)

Linked pathways
Glycolysis via Dihydroxyacetone phosphate

Proteins
Glycerol-3-phosphate acyltransferase 1, mitochondrial (GPAM, Q9HCL2); Glycerol-3-phosphate dehydrogenase [NAD(+)], cytoplasmic (GPD1, P21695); 1-acyl-sn-glycerol-3-phosphate acyltransferase alpha (AGPAT1, Q99943); Diacylglycerol O-acyltransferase 1 (DGAT1, O75907); Phosphatidate phosphatase LPIN1 (LPIN1, Q14693)

Metabolites
Coenzyme A; DG(21:0/i-19:0/0:0); Dihydroxyacetone phosphate; Glycerol 3-phosphate; Heneicosanoyl-CoA; Hydrogen Ion; Isononadecanoyl-CoA; LPA(21:0/0:0); NAD; NADH; PA(21:0/i-19:0); Phosphate; Stearoyl-CoA; TG(21:0/i-19:0/18:0); Water

Description
A triglyceride (TG, triacylglycerol, TAG, or triacylglyceride) is an ester derived from glycerol and three fatty acids. Triglycerides are the main constituents of body fat in humans and other animals, as well as vegetable fat. They are also present in the blood to enable the bidirectional transference of adipose fat and blood glucose from the liver, and are a major component of human skin oils. (Wikipedia) De novo biosynthesis of triglycerides is also known as the phosphatidic acid pathway, and it is mainly associated with the liver and adipose tissue. All membrane-localized enzymes are coloured dark green in the image. First, dihydroxyacetone phosphate (or glycerone phosphate) from glycolysis is used by the cytosolic enzyme glycerol-3-phosphate dehydrogenase [NAD(+)] to synthesize sn-glycerol 3-phosphate. Second, the mitochondrial outer membrane enzyme glycerol-3-phosphate acyltransferase esterifies an acyl-group to the sn-1 position of sn-glycerol 3-phosphate to form 1-acyl-sn-glycerol 3-phosphate (lysophosphatidic acid or LPA). The next three steps are localized to the endoplasmic reticulum membrane. The enzyme 1-acyl-sn-glycerol-3-phosphate acyltransferase converts LPA into phosphatidic acid (1,2-diacyl-sn-glycerol 3-phosphate) by esterifying an acyl-group to the sn-2 position of the glycerol backbone. Next, magnesium-dependent phosphatidate phosphatase catalyzes the conversion of phosphatidic acid into diacylglycerol. Last, the enzyme diacylglycerol O-acyltransferase synthesizes triacylglycerol from diacylglycerol and a fatty acyl-CoA.

References
PMID 18238778, PMID 21873652, PMID 16214399, PMID 8944226, PMID 24549054, PMID 7772607, PMID 14702039, PMID 17974005